Oleic Acid Oxidation (SMP0462933)

Organism: Wolinella succinogenes DSM 1740
Category: Metabolite Pathway / Metabolic
Propagated by homology from SMP0002039

Summary:
The process of oleic acid B-oxidation starts with a 2-trans,5-cis-tetradecadienoyl-CoA that can be either be processed by an enoyl-CoA hydratase by interacting with a water molecules resulting in a 3-hydroxy-5-cis-tetradecenoyl-CoA, which can be oxidized in the fatty acid beta-oxidation. On the other hand 2-trans,5-cis-tetradecadienoyl-CoA can become a 3-trans,5-cis-tetradecadienoyl-CoA through a isomerase. This results interact with a water molecule through a acyl-CoA thioesterase resulting in a hydrogen ion, a coenzyme A and a 3,5-tetradecadienoate